allOutput (diCenzo-GC/S_meliloti_pSymA_swapping): Naphthalene degradation
Organism: an organism or community that the file does not name
3 reactions and 1 gene.
The model file names no subsystems; reactions are grouped by the subsystem or pathway that their identifiers have in BiGG, VMH, KEGG or MetaCyc, so a group may be only a fragment of its pathway.

1. salicylate,NADH:oxygen oxidoreductase, EC 1.14.13.1
   NADH + 2 H+ + O2 + 3-Methylsalicylate -> NAD + H2O + CO2 + 3-Methylcatechol  (cytosol)
   Genes: Annotation_Ak83.CDS.12101

2. salicylate,NADH:oxygen oxidoreductase, EC 1.14.13.1
   NADH + 2 H+ + O2 + 4-Hydroxymethylsalicylate -> NAD + H2O + CO2 + 4-Hydroxymethylcatechol  (cytosol)
   Genes: Annotation_Ak83.CDS.12101

3. salicylate,NADH:oxygen oxidoreductase, EC 1.14.13.1
   NADH + 2 H+ + O2 + m-Cresotic acid -> NAD + H2O + CO2 + 4-Methylcatechol  (cytosol)
   Genes: Annotation_Ak83.CDS.12101